ABC transporters - Pseudoalteromonas sp. JSTW
KEGG pathway psjs02010
Organism: Pseudoalteromonas sp. JSTW (Prokaryotes > Bacteria > other Gammaproteobacteria > Pseudoalteromonas)
Derived from the reference map by orthology, which does not show that the pathway is active here.
Only part of this genome's gene assignments is listed here.
Class: Environmental Information Processing > Membrane transport

The ATP-binding cassette (ABC) transporters form one of the largest known protein families, and are widespread in bacteria, archaea, and eukaryotes. They couple ATP hydrolysis to active transport of a wide variety of substrates such as ions, sugars, lipids, sterols, peptides, proteins, and drugs. The structure of a prokaryotic ABC transporter usually consists of three components; typically two integral membrane proteins each having six transmembrane segments, two peripheral proteins that bind and hydrolyze ATP, and a periplasmic (or lipoprotein) substrate-binding protein. Many of the genes for the three components form operons as in fact observed in many bacterial and archaeal genomes. On the other hand, in a typical eukaryotic ABC transporter, the membrane spanning protein and the ATP-binding protein are fused, forming a multi-domain protein with the membrane-spanning domain (MSD) and the nucleotide-binding domain (NBD).

## Interactions and regulation (reference wiring, genes placed by orthology)
* Orthophosphate is linked to pstA (relation type not given).
* Molybdate is linked to the complex of modF + modB + modA (relation type not given).
* Lipopolysaccharide is linked to the complex of lptB + lptG + lptF (relation type not given).
* Heme is linked to the complex of ccmA + ccmB (relation type not given).
* Phospholipid is linked to the complex of mlaE + GZH31_02235 [mlaC] + mlaD (relation type not given).

## Genes
* modB (GZH31_13850): molybdate ABC transporter permease subunit [K02018]
* modA (GZH31_13855): molybdate transport system substrate-binding protein [K02020]
* pstA (GZH31_14915): phosphate transport system permease protein [K02038]
* mlaE (GZH31_02225): phospholipid/cholesterol/gamma-HCH transport system permease protein [K02066]
* mlaD (GZH31_02230): phospholipid/cholesterol/gamma-HCH transport system substrate-binding protein [K02067]
* ccmA (GZH31_04695): heme exporter protein A [K02193; EC 7.6.2.5]
* ccmB (GZH31_04700): heme exporter protein B [K02194]
* ccmD (GZH31_04710): heme exporter protein D [K02196]
* modF (GZH31_01775): molybdate transport system ATP-binding protein [K05776]
* lptB (GZH31_02190): lipopolysaccharide export system ATP-binding protein [K06861; EC 7.5.2.5]
* lptF (GZH31_12795): lipopolysaccharide export system permease protein [K07091]
* GZH31_02235: ABC transporter substrate-binding protein [K07323]
* ftsX (GZH31_02845): cell division transport system permease protein [K09811]
* ftsE (GZH31_02840): cell division transport system ATP-binding protein [K09812]
* msbA (GZH31_07515): lipid A export permease/ATP-binding protein MsbA [K11085; EC 7.5.2.6]
* lptG (GZH31_12790): lipopolysaccharide export system permease protein [K11720]
* cydC (GZH31_05440): ATP-binding cassette, subfamily C, bacterial CydC [K16012]
* cydD (GZH31_05445): ATP-binding cassette, subfamily C, bacterial CydD [K16013]
* GZH31_08740: ABC transporter ATP-binding protein [K18893]
